Skeletal Muscle ['T1(81414)'] (ACabbia/tissueModels-distance): Citric Acid Cycle
Organism: an organism or community that the file does not name
15 reactions and 24 genes.
The model file names no subsystems; reactions are grouped by the subsystem or pathway that their identifiers have in BiGG, VMH, KEGG or MetaCyc, so a group may be only a fragment of its pathway.

1. ATP-Citrate lyase (ACITL), EC 2.3.3.8, 4.1.3.6
   ATP(4-) + citrate(3-) + coenzyme A(4-) → acetyl-CoA(4-) + ADP(3-) + oxaloacetate(2-) + hydrogenphosphate  (cytoplasm)
   Genes: HGNC:115

2. malate dehydrogenase (MDH), EC 1.1.1.299, 1.1.1.37
   (S)-malate(2-) + NAD(1-) ⇌ proton + NADH(2-) + oxaloacetate(2-)  (cytoplasm)
   Genes: HGNC:17836 or HGNC:6970

3. aconitase (ACONT), EC 4.2.1.3
   citrate(3-) ⇌ isocitrate(3-)  (cytoplasm)
   Genes: HGNC:117 or HGNC:6115

4. isocitrate dehydrogenase (NADP) (ICDHy)
   isocitrate(3-) + NADP(3-) → 2-oxoglutarate(2-) + carbon dioxide + NADPH(4-)  (cytoplasm)
   Genes: HGNC:5382

5. fumarase (FUM), EC 4.2.1.2
   fumarate(2-) + water ⇌ (S)-malate(2-)  (cytoplasm)
   Genes: HGNC:3700

6. Isocitrate dehydrogenase (NADP+) (ICDHyp), EC 1.1.1.42
   isocitrate(3-) + NADP(3-) → 2-oxoglutarate(2-) + carbon dioxide + NADPH(4-)  (peroxisome)
   Genes: HGNC:5382

7. succinate dehydrogenase (SUCD1m), EC 1.3.5.1
   FAD + succinate(2-) ⇌ FADH2(2-) + fumarate(2-)  (mitochondrion)
   Genes: HGNC:10680 and HGNC:10681 and HGNC:10682 and HGNC:10683

8. fumarase, mitochondrial (FUMm), EC 4.2.1.2
   fumarate(2-) + water ⇌ (S)-malate(2-)  (mitochondrion)
   Genes: HGNC:3700

9. malate dehydrogenase, mitochondrial (MDHm), EC 1.1.1.299, 1.1.1.37
   (S)-malate(2-) + NAD(1-) ⇌ proton + NADH(2-) + oxaloacetate(2-)  (mitochondrion)
   Genes: HGNC:6970 or HGNC:6971

10. citrate synthase (CSm), EC 2.3.3.1, 2.3.3.16, 2.3.3.3
   acetyl-CoA(4-) + water + oxaloacetate(2-) → citrate(3-) + coenzyme A(4-) + proton  (mitochondrion)
   Genes: HGNC:2422

11. Aconitate hydratase (ACONTm), EC 4.2.1.3
   citrate(3-) ⇌ isocitrate(3-)  (mitochondrion)
   Genes: HGNC:117 or HGNC:118

12. Isocitrate dehydrogenase (NAD+) (ICDHxm), EC 1.1.1.286, 1.1.1.41
   isocitrate(3-) + NAD(1-) → 2-oxoglutarate(2-) + carbon dioxide + NADH(2-)  (mitochondrion)
   Genes: HGNC:5384 and HGNC:5385 and HGNC:5386

13. 2-oxoglutarate dehydrogenase (AKGDm), EC 1.2.1.52, 1.2.4.2, 1.8.1.4
   2-oxoglutarate(2-) + coenzyme A(4-) + NAD(1-) → carbon dioxide + NADH(2-) + succinyl-CoA(5-)  (mitochondrion)
   Genes: HGNC:21350 and HGNC:2898 and HGNC:2911 and HGNC:8124

14. Succinate--CoA ligase (GDP-forming) (SUCOAS1m), EC 6.2.1.4
   coenzyme A(4-) + GTP(4-) + succinate(2-) ⇌ GDP(3-) + hydrogenphosphate + succinyl-CoA(5-)  (mitochondrion)
   Genes: HGNC:11449 and HGNC:11450

15. Succinate--CoA ligase (ADP-forming) (SUCOASm), EC 6.2.1.5
   ATP(4-) + coenzyme A(4-) + succinate(2-) ⇌ ADP(3-) + hydrogenphosphate + succinyl-CoA(5-)  (mitochondrion)
   Genes: HGNC:11448 and HGNC:11449